Metabolic pathways - Lentilactobacillus kefiri (part 3 of 4)
KEGG pathway lkf01100
Organism: Lentilactobacillus kefiri (Prokaryotes > Bacteria > Bacilli > Lentilactobacillus)
Genes are placed on KEGG's reference pathway by orthology. The organism may not use every step.

[Further reactions]
2-Methylbenzyl alcohol <=> 2-Methylbenzaldehyde. 2-Methylbenzyl alcohol + NAD+ <=> 2-Methylbenzaldehyde + NADH + H+ (R05348, EC 1.1.1.90). Catalysed by aryl-alcohol dehydrogenase: DNL43_05635, DNL43_08510.
3-Methylbenzyl alcohol <=> 3-Methylbenzaldehyde. 3-Methylbenzyl alcohol + NAD+ <=> 3-Methylbenzaldehyde + NADH + H+ (R05347, EC 1.1.1.90). Catalysed by aryl-alcohol dehydrogenase: DNL43_05635, DNL43_08510.
(GlcA)2 (GlcNAc)1 (S)1 <=> (GlcA)1 (GlcNAc)1 (S)1. G13040 + H2O <=> G09660 + D-Glucuronate (R07818, EC 3.2.1.31). Catalysed by beta-glucuronidase: DNL43_07890.
(3S)-3-Hydroxyadipyl-CoA <=> 3-Oxoadipyl-CoA. (3S)-3-Hydroxyadipyl-CoA + NAD+ <=> 3-Oxoadipyl-CoA + NADH + H+ (R06941, EC 1.1.1.35). Catalysed by 3-hydroxyacyl-CoA dehydrogenase: DNL43_04560, DNL43_05280.
Coproporphyrin III <=> Fe-coproporphyrin III. Fe-coproporphyrin III + 2 H+ <=> Coproporphyrin III + Fe2+ (R11329, EC 4.99.1.9). Catalysed by protoporphyrin/coproporphyrin ferrochelatase: DNL43_05740.
L-Leucine <=> 4-Methyl-2-oxopentanoate. L-Leucine + 2-Oxoglutarate <=> 4-Methyl-2-oxopentanoate + L-Glutamate (R01090, EC 2.6.1.42). Catalysed by branched-chain amino acid aminotransferase: DNL43_01685.
Enzyme N6-(dihydrolipoyl)lysine <=> Enzyme N6-(lipoyl)lysine. Enzyme N6-(dihydrolipoyl)lysine + NAD+ <=> Enzyme N6-(lipoyl)lysine + NADH + H+ (R07618, EC 1.8.1.4). Catalysed by dihydrolipoyl dehydrogenase: lpdA.
4-(Cytidine 5'-diphospho)-2-C-methyl-D-erythritol <=> 2-Phospho-4-(cytidine 5'-diphospho)-2-C-methyl-D-erythritol. 4-(Cytidine 5'-diphospho)-2-C-methyl-D-erythritol + ATP <=> 2-Phospho-4-(cytidine 5'-diphospho)-2-C-methyl-D-erythritol + ADP (R05634, EC 2.7.1.148). Catalysed by 4-diphosphocytidyl-2-C-methyl-D-erythritol kinase: DNL43_00405.
Anthraniloyl-CoA <=> 2-Methylquinolin-4-ol. Anthraniloyl-CoA + 2 Malonyl-CoA <=> 2-Methylquinolin-4-ol + 3 CO2 + 3 CoA (R12049, EC 2.3.1.-). Catalysed by acyl carrier protein: DNL43_00785, acpP (DNL43_10105).
Indoleglycerol phosphate <=> Indole. Indoleglycerol phosphate <=> Indole + D-Glyceraldehyde 3-phosphate (R02340, EC 4.2.1.20). Catalysed by tryptophan synthase alpha chain: DNL43_04060; tryptophan synthase beta chain: trpB.
2-Dehydropantoate <=> (R)-Pantoate. (R)-Pantoate + NADP+ <=> 2-Dehydropantoate + NADPH + H+ (R02472, EC 1.1.1.169). Catalysed by 2-dehydropantoate 2-reductase: DNL43_04585, DNL43_06015, DNL43_06980.
5,10-Methylenetetrahydrofolate <=> 5-Methyltetrahydrofolate. 5-Methyltetrahydrofolate + NAD+ <=> 5,10-Methylenetetrahydrofolate + NADH + H+ (R07168, EC 1.5.1.54). Catalysed by methylenetetrahydrofolate reductase (NADH): metF (DNL43_03585).
2-Oxo-3-hydroxy-4-phosphobutanoate <=> O-Phospho-4-hydroxy-L-threonine. O-Phospho-4-hydroxy-L-threonine + 2-Oxoglutarate <=> 2-Oxo-3-hydroxy-4-phosphobutanoate + L-Glutamate (R05085, EC 2.6.1.52). Catalysed by phosphoserine aminotransferase: DNL43_03820.
IMP <=> Inosine. IMP + H2O <=> Inosine + Orthophosphate (R01126, EC 3.1.3.5). Catalysed by 5'-nucleotidase: DNL43_05550.
AMP <=> Adenosine. AMP + H2O <=> Adenosine + Orthophosphate (R00183, EC 3.1.3.5). Catalysed by 5'-nucleotidase: DNL43_05550.
Inosine <=> Hypoxanthine. Inosine + Orthophosphate <=> Hypoxanthine + alpha-D-Ribose 1-phosphate (R01863, EC 2.4.2.1). Catalysed by purine-nucleoside phosphorylase: deoD.
Thiamin monophosphate <=> Thiamine. Thiamin monophosphate + H2O <=> Thiamine + Orthophosphate (R02135, EC 3.1.3.100). Catalysed by ribosome biogenesis GTPase / thiamine phosphate phosphatase: rsgA (DNL43_10155).
Thiamine <=> Thiamin diphosphate. ATP + Thiamine <=> AMP + Thiamin diphosphate (R00619, EC 2.7.6.2). Catalysed by thiamine pyrophosphokinase: DNL43_10145.
Carbamoyl phosphate <=> N-Carbamoyl-L-aspartate. Carbamoyl phosphate + L-Aspartate <=> Orthophosphate + N-Carbamoyl-L-aspartate (R01397, EC 2.1.3.2). Catalysed by aspartate carbamoyltransferase catalytic subunit: DNL43_03855.
N-Carbamoyl-L-aspartate <=> (S)-Dihydroorotate. (S)-Dihydroorotate + H2O <=> N-Carbamoyl-L-aspartate (R01993, EC 3.5.2.3). Catalysed by dihydroorotase: DNL43_03850.
Orotate + 5-Phospho-alpha-D-ribose 1-diphosphate <=> Orotidine 5'-phosphate. Orotidine 5'-phosphate + Diphosphate <=> Orotate + 5-Phospho-alpha-D-ribose 1-diphosphate (R01870, EC 2.4.2.10). Catalysed by orotate phosphoribosyltransferase: DNL43_03335.
Orotidine 5'-phosphate <=> UMP. Orotidine 5'-phosphate <=> UMP + CO2 (R00965, EC 4.1.1.23). Catalysed by orotidine-5'-phosphate decarboxylase: DNL43_03340.
Propanoyl-CoA <=> Propenoyl-CoA. Electron-transferring flavoprotein + Propanoyl-CoA <=> Reduced electron-transferring flavoprotein + Propenoyl-CoA (R04432, EC 1.3.8.1). Catalysed by butyryl-CoA dehydrogenase: DNL43_03510.
O-Phospho-L-homoserine <=> L-Threonine. O-Phospho-L-homoserine + H2O <=> L-Threonine + Orthophosphate (R01466, EC 4.2.3.1). Catalysed by threonine synthase: DNL43_04630.
L-Ribulose 5-phosphate <=> D-Xylulose 5-phosphate (R05850, EC 5.1.3.4). Catalysed by L-ribulose-5-phosphate 4-epimerase: araD (DNL43_03120).
D-Galacturonate <=> D-Tagaturonate (R01983, EC 5.3.1.12). Catalysed by glucuronate isomerase: DNL43_05410, DNL43_06825.
dTDP-glucose <=> dTDP-4-oxo-6-deoxy-D-glucose. dTDP-glucose <=> dTDP-4-oxo-6-deoxy-D-glucose + H2O (R06513, EC 4.2.1.46). Catalysed by dTDP-glucose 4,6-dehydratase: rfbB (DNL43_02060).
L-Glutamate + L-Cysteine <=> gamma-L-Glutamyl-L-cysteine. ATP + L-Glutamate + L-Cysteine <=> ADP + Orthophosphate + gamma-L-Glutamyl-L-cysteine (R00894, EC 6.3.2.2). Catalysed by glutamate---cysteine ligase: DNL43_01850, DNL43_06105, DNL43_06110.
Decaprenol phosphate + UDP-N-acetyl-D-glucosamine <=> GlcNAc-pyrophosphoryldecaprenol. UDP-N-acetyl-D-glucosamine + Decaprenol phosphate <=> UMP + GlcNAc-pyrophosphoryldecaprenol (R12075, EC 2.7.8.35). Catalysed by UDP-GlcNAc:undecaprenyl-phosphate/decaprenyl-phosphate GlcNAc-1-phosphate transferase: DNL43_11265.
1D-myo-Inositol 3-phosphate <=> myo-Inositol. 1D-myo-Inositol 3-phosphate + H2O <=> myo-Inositol + Orthophosphate (R01187, EC 3.1.3.25). Catalysed by myo-inositol-1(or 4)-monophosphatase: DNL43_01515.
Dihydrolipoylprotein <=> Lipoylprotein. Dihydrolipoylprotein + NAD+ <=> Lipoylprotein + NADH + H+ (R03815, EC 1.8.1.4). Catalysed by dihydrolipoyl dehydrogenase: lpdA.
1-Acyl-sn-glycerol 3-phosphate <=> Phosphatidate. Phosphatidate + CoA <=> 1-Acyl-sn-glycerol 3-phosphate + Acyl-CoA (R02241, EC 2.3.1.51). Catalysed by 1-acyl-sn-glycerol-3-phosphate acyltransferase: DNL43_09320.
(S)-1-Pyrroline-5-carboxylate <=> L-Proline. L-Proline + NAD+ <=> (S)-1-Pyrroline-5-carboxylate + NADH + H+ (R01248, EC 1.5.1.2). Catalysed by pyrroline-5-carboxylate reductase: proC.
Succinate semialdehyde <=> Succinate. Succinate semialdehyde + NAD+ + H2O <=> Succinate + NADH + H+ (R00713, EC 1.2.1.16). Catalysed by succinate-semialdehyde dehydrogenase / glutarate-semialdehyde dehydrogenase: DNL43_03475.
Succinate semialdehyde <=> Succinate. Succinate semialdehyde + NADP+ + H2O <=> Succinate + NADPH + H+ (R00714, EC 1.2.1.16, 1.2.1.79). Catalysed by succinate-semialdehyde dehydrogenase / glutarate-semialdehyde dehydrogenase: DNL43_03475.
Benzyl alcohol <=> Benzaldehyde. Benzyl alcohol + NAD+ <=> Benzaldehyde + NADH + H+ (R01763, EC 1.1.1.90). Catalysed by aryl-alcohol dehydrogenase: DNL43_05635, DNL43_08510.
Phosphatidate <=> CDP-diacylglycerol. CTP + Phosphatidate <=> Diphosphate + CDP-diacylglycerol (R01799, EC 2.7.7.41). Catalysed by phosphatidate cytidylyltransferase: DNL43_09380.
Dihydrolipoylprotein <=> Enzyme N6-(dihydrolipoyl)lysine. Dihydrolipoylprotein + Lipoyl-carrier protein E2 <=> Glycine cleavage system H + Enzyme N6-(dihydrolipoyl)lysine (R12432, EC 2.3.1.204). Catalysed by lipoyl-[GcvH]:protein N-lipoyltransferase: DNL43_00360.
L-Arogenate <=> L-Phenylalanine. L-Arogenate <=> L-Phenylalanine + H2O + CO2 (R00691, EC 4.2.1.51). Catalysed by prephenate dehydratase: DNL43_06020.
D-Glucose 1-phosphate <=> D-Glucose 6-phosphate (R08639, EC 5.4.2.2). Catalysed by phosphoglucomutase: DNL43_06935.
UDP-N-acetyl-alpha-D-glucosamine <=> UDP-N-acetyl-D-mannosamine (R00420, EC 5.1.3.14). Catalysed by UDP-N-acetylglucosamine 2-epimerase (non-hydrolysing): DNL43_00660.
D-Ribose 5-phosphate <=> 5-Phospho-alpha-D-ribose 1-diphosphate. ATP + D-Ribose 5-phosphate <=> AMP + 5-Phospho-alpha-D-ribose 1-diphosphate (R01049, EC 2.7.6.1). Catalysed by ribose-phosphate pyrophosphokinase: DNL43_00380, DNL43_01605.
2-Oxoadipate <=> Glutaryl-CoA. 2-Oxoadipate + CoA + NAD+ <=> Glutaryl-CoA + CO2 + NADH + H+ (R01933, EC 1.2.1.-). Catalysed by dihydrolipoyl dehydrogenase: lpdA.
Malonyl-[acyl-carrier protein] + Hexadecanoyl-[acp] <=> 3-Oxostearoyl-[acp]. Hexadecanoyl-[acp] + Malonyl-[acyl-carrier protein] <=> 3-Oxostearoyl-[acp] + Acyl-carrier protein + CO2 (R07762, EC 2.3.1.179). Catalysed by 3-oxoacyl-[acyl-carrier-protein] synthase II: fabF.
3-Oxostearoyl-[acp] <=> (3R)-3-Hydroxyoctadecanoyl-[acyl-carrier protein]. 3-Oxostearoyl-[acp] + NADPH + H+ <=> (3R)-3-Hydroxyoctadecanoyl-[acyl-carrier protein] + NADP+ (R07763, EC 1.1.1.100). Catalysed by 3-oxoacyl-[acyl-carrier protein] reductase: fabG.
(3R)-3-Hydroxyoctadecanoyl-[acyl-carrier protein] <=> (2E)-Octadecenoyl-[acp]. (3R)-3-Hydroxyoctadecanoyl-[acyl-carrier protein] <=> (2E)-Octadecenoyl-[acp] + H2O (R07764, EC 2.3.1.-, 4.2.1.-). Catalysed by 3-hydroxyacyl-[acyl-carrier-protein] dehydratase: DNL43_00760, fabZ.
(2E)-Octadecenoyl-[acp] <=> Octadecanoyl-[acyl-carrier protein]. (2E)-Octadecenoyl-[acp] + NADH + H+ <=> Octadecanoyl-[acyl-carrier protein] + NAD+ (R07765, EC 1.3.1.9). Catalysed by enoyl-[acyl-carrier protein] reductase I: DNL43_00740.
Octanoic acid <=> [Lipoyl-carrier protein E2]-N6-octanoyl-L-lysine. ATP + Octanoic acid + Lipoyl-carrier protein E2 <=> [Lipoyl-carrier protein E2]-N6-octanoyl-L-lysine + AMP + Diphosphate (R12429, EC 6.3.1.20). Catalysed by lipoate---protein ligase: DNL43_03195, DNL43_03730, DNL43_06680, DNL43_06970.
Retinol <=> Retinal. Retinol + NAD+ <=> Retinal + NADH + H+ (R02124, EC 1.1.1.1). Catalysed by alcohol dehydrogenase: DNL43_05005; alcohol dehydrogenase, propanol-preferring: DNL43_10435, DNL43_11120.
CoA <=> Acyl-carrier protein. CoA + Apo-[acyl-carrier protein] <=> Adenosine 3',5'-bisphosphate + Acyl-carrier protein (R01625, EC 2.7.8.7). Catalysed by holo-[acyl-carrier protein] synthase: DNL43_00300.
Propanoyl-CoA <=> Propanoyl phosphate. Propanoyl-CoA + Orthophosphate <=> Propanoyl phosphate + CoA (R00921, EC 2.3.1.8). Catalysed by phosphate acetyltransferase: pta.
Fumarate <=> L-Aspartate. L-Aspartate <=> Fumarate + Ammonia (R00490, EC 4.3.1.1). Catalysed by aspartate ammonia-lyase: DNL43_08470.
L-Glutamate <=> L-Glutamine. L-Glutamine + H2O <=> L-Glutamate + Ammonia (R00256, EC 3.5.1.2, 6.3.5.5). Catalysed by carbamoyl-phosphate synthase large subunit: DNL43_03870, DNL43_09930; carbamoyl-phosphate synthase small subunit: DNL43_03865, DNL43_09925; phosphoribosylformylglycinamidine synthase subunit PurQ / glutaminase: DNL43_03405.
2-Oxoglutaramate <=> 2-Oxoglutarate. 2-Oxoglutaramate + H2O <=> 2-Oxoglutarate + Ammonia (R00269, EC 3.5.1.3). Catalysed by omega-amidase: DNL43_04025.
L-Glutamate <=> D-Glutamate (R00260, EC 5.1.1.3). Catalysed by glutamate racemase: DNL43_09165.
2-Oxoglutarate <=> L-Glutamate. 2 L-Glutamate + NADP+ <=> L-Glutamine + 2-Oxoglutarate + NADPH + H+ (R00114, EC 1.4.1.13). Catalysed by glutamate synthase (NADPH) large chain: DNL43_05795; glutamate synthase (NADPH) small chain: DNL43_05790.
Glycolaldehyde <=> Glycolate. Glycolaldehyde + NAD+ + H2O <=> Glycolate + NADH + H+ (R01333, EC 1.2.1.21). Catalysed by lactaldehyde dehydrogenase / glycolaldehyde dehydrogenase: DNL43_08515.
Pyridoxine <=> Pyridoxine phosphate. ATP + Pyridoxine <=> ADP + Pyridoxine phosphate (R01909, EC 2.7.1.35). Catalysed by pyridoxine kinase: DNL43_04380.
Ammonia <=> Carbamoyl phosphate. ATP + Ammonia + HCO3- <=> ADP + Carbamoyl phosphate + H2O (R00150, EC 2.7.2.2). Catalysed by carbamate kinase: arcC (DNL43_02970).
L-Aspartate <=> D-Aspartate (R00491, EC 5.1.1.13). Catalysed by aspartate racemase: DNL43_10645.
Methylglyoxal <=> Pyruvate. Methylglyoxal + NAD+ + H2O <=> Pyruvate + NADH + H+ (R00203, EC 1.2.1.22). Catalysed by lactaldehyde dehydrogenase / glycolaldehyde dehydrogenase: DNL43_08515.
Pyruvate <=> Acetyl phosphate. Pyruvate + Orthophosphate + Oxygen <=> Acetyl phosphate + Hydrogen peroxide + CO2 (R00207, EC 1.2.3.3). Catalysed by pyruvate oxidase: spxB (DNL43_07555), DNL43_12050.
Acetyl phosphate <=> Acetate. Acetyl phosphate + H2O <=> Acetate + Orthophosphate (R00317, EC 3.6.1.7). Catalysed by acylphosphatase: DNL43_10410.
Pyruvate <=> Acetyl-CoA. Pyruvate + CoA + NAD+ <=> Acetyl-CoA + CO2 + NADH + H+ (R00209, EC 1.2.1.104). Catalysed by pyruvate dehydrogenase E1 component subunit alpha: pdhA (DNL43_01540); pyruvate dehydrogenase E1 component subunit beta: DNL43_01535; dihydrolipoyl dehydrogenase: lpdA; pyruvate dehydrogenase E2 component (dihydrolipoyllysine-residue acetyltransferase): DNL43_01530.
Pyruvate <=> (S)-Lactate. (S)-Lactate + NAD+ <=> Pyruvate + NADH + H+ (R00703, EC 1.1.1.27). Catalysed by L-lactate dehydrogenase: DNL43_00275, DNL43_03795, DNL43_03805.
Pyruvate <=> (R)-Lactate. (R)-Lactate + NAD+ <=> Pyruvate + NADH + H+ (R00704, EC 1.1.1.28). Catalysed by D-lactate dehydrogenase: DNL43_03770, DNL43_04475, DNL43_09335, DNL43_11405.
Pyruvate <=> L-Cysteine. L-Cysteine + H2O <=> Hydrogen sulfide + Pyruvate + Ammonia (R00782, EC 4.4.1.13). Catalysed by cysteine-S-conjugate beta-lyase: DNL43_03950; cysteine-S-conjugate beta-lyase: DNL43_02185.
L-Cystine <=> Thiocysteine. L-Cystine + H2O <=> Pyruvate + Ammonia + Thiocysteine (R02408, EC 4.4.1.13). Catalysed by cysteine-S-conjugate beta-lyase: DNL43_03950; cysteine-S-conjugate beta-lyase: DNL43_02185.
D-Alanine <=> D-Alanyl-D-alanine. ATP + 2 D-Alanine <=> ADP + Orthophosphate + D-Alanyl-D-alanine (R01150, EC 6.3.2.4). Catalysed by D-alanine-D-alanine ligase: DNL43_08890.
L-Cysteine + [Enzyme]-cysteine <=> [Enzyme]-S-sulfanylcysteine. [Enzyme]-cysteine + L-Cysteine <=> [Enzyme]-S-sulfanylcysteine + L-Alanine (R07460, EC 2.8.1.7). Catalysed by cysteine desulfurase: DNL43_01695, DNL43_08950.
Phosphoenolpyruvate <=> Pyruvate. Nucleoside triphosphate + Pyruvate <=> NDP + Phosphoenolpyruvate (R02320, EC 2.7.1.40). Catalysed by pyruvate kinase: pyk.
Glyoxylate <=> Glycolate. Glycolate + NAD+ <=> Glyoxylate + NADH + H+ (R00717, EC 1.1.1.29). Catalysed by glycerate dehydrogenase: DNL43_02865.
2-Oxoglutarate <=> Succinyl-CoA. 2-Oxoglutarate + CoA + NAD+ <=> Succinyl-CoA + CO2 + NADH + H+ (R08549, EC 1.2.1.105). Catalysed by dihydrolipoyl dehydrogenase: lpdA.
D-Glutamate <=> D-Glutamine. D-Glutamine + H2O <=> D-Glutamate + Ammonia (R01579, EC 3.5.1.2). Catalysed by phosphoribosylformylglycinamidine synthase subunit PurQ / glutaminase: DNL43_03405.
(S)-Malate <=> (S)-Lactate. (S)-Malate <=> (S)-Lactate + CO2 (R11074, EC 4.1.1.101). Catalysed by malolactic enzyme: DNL43_04480.
2-Methylpropanoyl-CoA <=> 2-Methylprop-2-enoyl-CoA. 2-Methylpropanoyl-CoA + Acceptor <=> 2-Methylprop-2-enoyl-CoA + Reduced acceptor (R02661, EC 1.3.8.1). Catalysed by butyryl-CoA dehydrogenase: DNL43_03510.
(S)-3-Hydroxyisobutyrate <=> (S)-Methylmalonate semialdehyde. (S)-3-Hydroxyisobutyrate + NAD+ <=> (S)-Methylmalonate semialdehyde + NADH + H+ (R05066, EC 1.1.1.31). Catalysed by 3-hydroxyisobutyrate dehydrogenase: DNL43_02055.
2-Phenylacetamide <=> Phenylacetic acid. 2-Phenylacetamide + H2O <=> Phenylacetic acid + Ammonia (R02540, EC 3.5.1.4). Catalysed by amidase: DNL43_05300, DNL43_06665.
Isoquercitrin <=> Rutin. Rutin + H2O <=> Isoquercitrin + beta-L-Rhamnose (R13063, EC 3.2.1.40). Catalysed by alpha-L-rhamnosidase: DNL43_05345.
GTP <=> Guanosine 3'-diphosphate 5'-triphosphate. ATP + GTP <=> AMP + Guanosine 3'-diphosphate 5'-triphosphate (R00429, EC 2.7.6.5). Catalysed by GTP diphosphokinase / guanosine-3',5'-bis(diphosphate) 3'-diphosphatase: DNL43_09490; GTP pyrophosphokinase: DNL43_01830, DNL43_04010.
Guanosine 3'-diphosphate 5'-triphosphate <=> Guanosine 3',5'-bis(diphosphate). Guanosine 3'-diphosphate 5'-triphosphate + H2O <=> Guanosine 3',5'-bis(diphosphate) + Orthophosphate (R03409, EC 3.6.1.11, 3.6.1.40). Catalysed by exopolyphosphatase / guanosine-5'-triphosphate,3'-diphosphate pyrophosphatase: DNL43_00455, ppx (DNL43_03605), DNL43_03615.
Guanosine 3',5'-bis(diphosphate) <=> GDP. Guanosine 3',5'-bis(diphosphate) + H2O <=> GDP + Diphosphate (R00336, EC 3.1.7.2). Catalysed by GTP diphosphokinase / guanosine-3',5'-bis(diphosphate) 3'-diphosphatase: DNL43_09490.
GDP <=> GTP. GTP + Pyruvate <=> GDP + Phosphoenolpyruvate (R00430, EC 2.7.1.40). Catalysed by pyruvate kinase: pyk.
Guanine <=> GMP. GMP + Diphosphate <=> Guanine + 5-Phospho-alpha-D-ribose 1-diphosphate (R01229, EC 2.4.2.22, 2.4.2.8). Catalysed by hypoxanthine phosphoribosyltransferase: hpt (DNL43_00235); xanthine phosphoribosyltransferase: DNL43_00890.
Xanthine <=> Xanthosine 5'-phosphate. Xanthosine 5'-phosphate + Diphosphate <=> Xanthine + 5-Phospho-alpha-D-ribose 1-diphosphate (R02142, EC 2.4.2.22, 2.4.2.8). Catalysed by hypoxanthine phosphoribosyltransferase: hpt; xanthine phosphoribosyltransferase: DNL43_00890.
Xanthosine 5'-phosphate <=> Xanthosine. Xanthosine 5'-phosphate + H2O <=> Xanthosine + Orthophosphate (R02719, EC 3.1.3.5). Catalysed by 5'-nucleotidase: DNL43_05550.
Xanthosine <=> Xanthine. Xanthosine + Orthophosphate <=> Xanthine + alpha-D-Ribose 1-phosphate (R02297, EC 2.4.2.1). Catalysed by purine-nucleoside phosphorylase: deoD.
GTP <=> dGTP. dGTP + Thioredoxin disulfide + H2O <=> GTP + Thioredoxin (R02020, EC 1.17.4.2). Catalysed by ribonucleoside-triphosphate reductase (thioredoxin): nrdJ (DNL43_04465).
dGTP <=> dGMP. dGTP + H2O <=> dGMP + Diphosphate (R01855, EC 3.6.1.-). Catalysed by XTP/dITP diphosphohydrolase: DNL43_09170.
Deoxyguanosine <=> dGMP. dGMP + H2O <=> Deoxyguanosine + Orthophosphate (R01968, EC 3.1.3.5). Catalysed by 5'-nucleotidase: DNL43_05550.
Deoxyguanosine <=> Guanine. Deoxyguanosine + Orthophosphate <=> Guanine + 2-Deoxy-D-ribose 1-phosphate (R01969, EC 2.4.2.1). Catalysed by purine-nucleoside phosphorylase: deoD.
Dihydrofolate <=> Folate. Dihydrofolate + NAD+ <=> Folate + NADH + H+ (R02235, EC 1.5.1.3). Catalysed by dihydrofolate reductase: DNL43_09740.
Folate <=> Tetrahydrofolate. Tetrahydrofolate + 2 NAD+ <=> Folate + 2 NADH + 2 H+ (R00937, EC 1.5.1.3). Catalysed by dihydrofolate reductase: DNL43_09740.
Folinic acid <=> 5,10-Methenyltetrahydrofolate. ATP + Folinic acid + H+ <=> ADP + Orthophosphate + 5,10-Methenyltetrahydrofolate (R02301, EC 6.3.3.2). Catalysed by 5-formyltetrahydrofolate cyclo-ligase: DNL43_10340, DNL43_11735.
Tetrahydrofolate <=> 10-Formyltetrahydrofolate. L-Methionyl-tRNA + 10-Formyltetrahydrofolate <=> Tetrahydrofolate + N-Formylmethionyl-tRNA (R03940, EC 2.1.2.9). Catalysed by methionyl-tRNA formyltransferase: DNL43_10175.
Tetrahydrofolate <=> 5,10-Methenyltetrahydrofolate. 5'-Phosphoribosylglycinamide + 5,10-Methenyltetrahydrofolate + H2O <=> 5'-Phosphoribosyl-N-formylglycinamide + Tetrahydrofolate (R04326, EC 2.1.2.2). Catalysed by phosphoribosylglycinamide formyltransferase 1: DNL43_03385.
Folate <=> Tetrahydrofolate. Tetrahydrofolate + 2 NADP+ <=> Folate + 2 NADPH + 2 H+ (R00940, EC 1.5.1.3). Catalysed by dihydrofolate reductase: DNL43_09740.
Dihydrofolate <=> Folate. Dihydrofolate + NADP+ <=> Folate + NADPH + H+ (R02236, EC 1.5.1.3). Catalysed by dihydrofolate reductase: DNL43_09740.
L-Methionine <=> Methanethiol. O-Acetyl-L-homoserine + Methanethiol <=> L-Methionine + Acetate (R00651, EC 2.5.1.49). Catalysed by O-acetylhomoserine (thiol)-lyase: DNL43_08260.
Adenosine <=> Adenine. Adenosine + Orthophosphate <=> Adenine + alpha-D-Ribose 1-phosphate (R01561, EC 2.4.2.1). Catalysed by purine-nucleoside phosphorylase: deoD.
AMP <=> Adenine. AMP + Diphosphate <=> Adenine + 5-Phospho-alpha-D-ribose 1-diphosphate (R00190, EC 2.4.2.7). Catalysed by adenine phosphoribosyltransferase: DNL43_01345, DNL43_04460.
P1,P4-Bis(5'-adenosyl)tetraphosphate <=> ATP. P1,P4-Bis(5'-adenosyl)tetraphosphate + H2O <=> ATP + AMP (R00184, EC 3.6.1.17). Catalysed by bis(5'-nucleosidyl)-tetraphosphatase: DNL43_07905.
ATP <=> dATP. dATP + Thioredoxin disulfide + H2O <=> ATP + Thioredoxin (R02014, EC 1.17.4.2). Catalysed by ribonucleoside-triphosphate reductase (thioredoxin): nrdJ.
dATP <=> dADP. dATP + Pyruvate <=> dADP + Phosphoenolpyruvate (R01138, EC 2.7.1.40). Catalysed by pyruvate kinase: pyk.
dADP <=> dAMP. ATP + dAMP <=> ADP + dADP (R01547, EC 2.7.4.3). Catalysed by adenylate kinase: DNL43_00970.
dAMP <=> Deoxyadenosine. dAMP + H2O <=> Deoxyadenosine + Orthophosphate (R02088, EC 3.1.3.5). Catalysed by 5'-nucleotidase: DNL43_05550.
Deoxyadenosine <=> Adenine. Deoxyadenosine + Orthophosphate <=> Adenine + 2-Deoxy-D-ribose 1-phosphate (R02557, EC 2.4.2.1). Catalysed by purine-nucleoside phosphorylase: deoD.
L-Methionine <=> L-Methionine S-oxide. L-Methionine + Thioredoxin disulfide + H2O <=> L-Methionine S-oxide + Thioredoxin (R02025, EC 1.8.4.14). Catalysed by L-methionine (R)-S-oxide reductase: DNL43_08940.
Cob(I)yrinate a,c diamide <=> Adenosyl cobyrinate a,c diamide. Cob(I)yrinate a,c diamide + ATP <=> Adenosyl cobyrinate a,c diamide + Triphosphate (R05220, EC 2.5.1.17). Catalysed by cob(I)alamin adenosyltransferase: DNL43_04470.
1-(5'-Phosphoribosyl)-5-amino-4-imidazolecarboxamide <=> 5-Amino-4-imidazolecarboxyamide. 1-(5'-Phosphoribosyl)-5-amino-4-imidazolecarboxamide + Diphosphate <=> 5-Amino-4-imidazolecarboxyamide + 5-Phospho-alpha-D-ribose 1-diphosphate (R04378, EC 2.4.2.7). Catalysed by adenine phosphoribosyltransferase: DNL43_01345, DNL43_04460.
Hypoxanthine <=> Deoxyinosine. Deoxyinosine + Orthophosphate <=> Hypoxanthine + 2-Deoxy-D-ribose 1-phosphate (R02748, EC 2.4.2.1). Catalysed by purine-nucleoside phosphorylase: deoD.
IMP <=> Hypoxanthine. IMP + Diphosphate <=> Hypoxanthine + 5-Phospho-alpha-D-ribose 1-diphosphate (R01132, EC 2.4.2.8). Catalysed by hypoxanthine phosphoribosyltransferase: hpt.
IMP <=> GMP. IMP + Ammonia + NADP+ <=> GMP + NADPH + H+ (R01134, EC 1.7.1.7). Catalysed by GMP reductase: DNL43_02730.
Dimethylallyl diphosphate <=> tRNA containing 6-isopentenyladenosine. Dimethylallyl diphosphate + tRNA adenine <=> Diphosphate + tRNA containing 6-isopentenyladenosine (R01122, EC 2.5.1.75). Catalysed by tRNA dimethylallyltransferase: DNL43_10305.
D-Fructose <=> D-Fructose 6-phosphate. ATP + D-Fructose <=> ADP + D-Fructose 6-phosphate (R00760, EC 2.7.1.4). Catalysed by fructokinase: DNL43_04205.
D-Mannose <=> D-Mannose 6-phosphate. Protein N(pi)-phospho-L-histidine + D-Mannose <=> Protein histidine + D-Mannose 6-phosphate (R02630, EC 2.7.1.191). Catalysed by mannose PTS system EIIA component: DNL43_11555; mannose PTS system EIIAB component: DNL43_11550; mannose PTS system EIIC component: DNL43_11545; mannose PTS system EIID component: DNL43_11540.
alpha-D-Glucose <=> beta-D-Glucose (R01602, EC 5.1.3.3). Catalysed by aldose 1-epimerase: DNL43_06850.
beta-D-Glucose <=> beta-D-Glucose 6-phosphate. ATP + beta-D-Glucose <=> ADP + beta-D-Glucose 6-phosphate (R01600, EC 2.7.1.2). Catalysed by glucokinase: DNL43_10325.
alpha-D-Glucose <=> Dextrin. Dextrin + H2O <=> D-Glucose + Dextrin (R01791, EC 3.2.1.10). Catalysed by oligo-1,6-glucosidase: DNL43_07975.
CMP <=> Cytidine. CMP + H2O <=> Cytidine + Orthophosphate (R00511, EC 3.1.3.5). Catalysed by 5'-nucleotidase: DNL43_05550.
Uracil <=> Cytosine. Cytosine + H2O <=> Uracil + Ammonia (R00974, EC 3.5.4.1). Catalysed by cytosine/creatinine deaminase: DNL43_07075.
Cytidine <=> Cytosine. Cytidine + Orthophosphate <=> Cytosine + alpha-D-Ribose 1-phosphate (R02296, EC 2.4.2.2). Catalysed by pyrimidine-nucleoside phosphorylase: deoA.
CMP <=> Cytidine. ATP + Cytidine <=> ADP + CMP (R00513, EC 2.7.1.48). Catalysed by uridine kinase: DNL43_10375.
CMP <=> Cytidine. UTP + Cytidine <=> UDP + CMP (R00516). Catalysed by uridine kinase: DNL43_10375.
CMP <=> Cytidine. GTP + Cytidine <=> GDP + CMP (R00517, EC 2.7.1.48). Catalysed by uridine kinase: DNL43_10375.
CMP <=> Cytidine. dATP + Cytidine <=> dADP + CMP (R01548). Catalysed by uridine kinase: DNL43_10375.
CMP <=> Cytidine. dGTP + Cytidine <=> dGDP + CMP (R02091). Catalysed by uridine kinase: DNL43_10375.
CMP <=> Cytidine. dCTP + Cytidine <=> dCDP + CMP (R02371). Catalysed by uridine kinase: DNL43_10375.
CMP <=> Cytidine. dUTP + Cytidine <=> dUDP + CMP (R02372). Catalysed by uridine kinase: DNL43_10375.
CDP <=> CMP. ATP + CMP <=> ADP + CDP (R00512, EC 2.7.4.25). Catalysed by CMP/dCMP kinase: DNL43_09695.
CTP <=> dCTP. dCTP + Thioredoxin disulfide + H2O <=> CTP + Thioredoxin (R02022, EC 1.17.4.2). Catalysed by ribonucleoside-triphosphate reductase (thioredoxin): nrdJ.
dUTP <=> UTP. dUTP + Thioredoxin disulfide + H2O <=> UTP + Thioredoxin (R02023, EC 1.17.4.2). Catalysed by ribonucleoside-triphosphate reductase (thioredoxin): nrdJ.
dUDP <=> dUMP. ATP + dUMP <=> ADP + dUDP (R02098, EC 2.7.4.9). Catalysed by dTMP kinase: DNL43_11350.
dUMP <=> dCMP. dCMP + H2O <=> dUMP + Ammonia (R01663, EC 3.5.4.12). Catalysed by dCMP deaminase: DNL43_01470.
D-Serine <=> Pyruvate. D-Serine <=> Pyruvate + Ammonia (R00221, EC 4.3.1.18). Catalysed by D-serine dehydratase: DNL43_04415.
L-Serine <=> 5,10-Methylenetetrahydromethanopterin. L-Serine + 5,6,7,8-Tetrahydromethanopterin <=> 5,10-Methylenetetrahydromethanopterin + Glycine + H2O (R09099, EC 2.1.2.1). Catalysed by glycine hydroxymethyltransferase: glyA.
Chitobiose <=> N-Acetyl-D-glucosamine. Chitobiose + H2O <=> 2 N-Acetyl-D-glucosamine (R00022, EC 3.2.1.52). Catalysed by beta-N-acetylhexosaminidase: DNL43_05785.
Hydroxyproline <=> L-1-Pyrroline-3-hydroxy-5-carboxylate. Hydroxyproline + NAD+ <=> L-1-Pyrroline-3-hydroxy-5-carboxylate + NADH + H+ (R03291, EC 1.5.1.2). Catalysed by pyrroline-5-carboxylate reductase: proC.
Hydroxyproline <=> L-1-Pyrroline-3-hydroxy-5-carboxylate. Hydroxyproline + NADP+ <=> L-1-Pyrroline-3-hydroxy-5-carboxylate + NADPH + H+ (R03293, EC 1.5.1.2). Catalysed by pyrroline-5-carboxylate reductase: proC.
alpha-D-Ribose 1-phosphate <=> D-Ribose 5-phosphate (R01057, EC 5.4.2.2, 5.4.2.7). Catalysed by phosphoglucomutase: DNL43_06935; phosphopentomutase: DNL43_00820, DNL43_02435.
UMP <=> Uridine. UMP + H2O <=> Uridine + Orthophosphate (R00963, EC 3.1.3.5). Catalysed by 5'-nucleotidase: DNL43_05550.
UMP <=> Uracil. UMP + Diphosphate <=> Uracil + 5-Phospho-alpha-D-ribose 1-diphosphate (R00966, EC 2.4.2.9). Catalysed by uracil phosphoribosyltransferase: DNL43_08765; pyrimidine operon attenuation protein / uracil phosphoribosyltransferase: DNL43_09920.
UMP <=> Uridine. UTP + Uridine <=> UDP + UMP (R00967). Catalysed by uridine kinase: DNL43_10375.
UMP <=> Uridine. GTP + Uridine <=> GDP + UMP (R00968, EC 2.7.1.48). Catalysed by uridine kinase: DNL43_10375.
UMP <=> Uridine. ITP + Uridine <=> IDP + UMP (R00970). Catalysed by uridine kinase: DNL43_10375.
UMP <=> Uridine. dGTP + Uridine <=> dGDP + UMP (R01880). Catalysed by uridine kinase: DNL43_10375.
UMP <=> Uridine. dTTP + Uridine <=> dTDP + UMP (R02097). Catalysed by uridine kinase: DNL43_10375.
UMP <=> Uridine. dCTP + Uridine <=> dCDP + UMP (R02327). Catalysed by uridine kinase: DNL43_10375.
UMP <=> Uridine. dUTP + Uridine <=> dUDP + UMP (R02332). Catalysed by uridine kinase: DNL43_10375.
Thiamin diphosphate <=> Thiamin monophosphate. Thiamin diphosphate + H2O <=> Thiamin monophosphate + Orthophosphate (R00615, EC 3.6.1.-). Catalysed by ribosome biogenesis GTPase / thiamine phosphate phosphatase: rsgA.
Thiamin diphosphate <=> Thiamin triphosphate. Thiamin diphosphate + ADP <=> Thiamin triphosphate + AMP (R11319, EC 2.7.4.3). Catalysed by adenylate kinase: DNL43_00970.
Inositol 1-phosphate <=> myo-Inositol. Inositol 1-phosphate + H2O <=> myo-Inositol + Orthophosphate (R01185, EC 3.1.3.25). Catalysed by myo-inositol-1(or 4)-monophosphatase: DNL43_01515.
D-Tagaturonate <=> D-Fructuronate (R11624, EC 5.1.2.7). Catalysed by tagaturonate epimerase: DNL43_05405.
Menaquinone <=> Menaquinol. Menaquinone + H+ + NADH <=> Menaquinol + NAD+ (R02964, EC 1.6.5.2). Catalysed by NAD(P)H dehydrogenase (quinone): DNL43_05355, DNL43_05615.
Links Ubiquinol and Ubiquinone. 2 Ubiquinol + Oxygen + 4 H+ <=> 2 Ubiquinone + 2 H2O + 4 H+ (R11325, EC 7.1.1.7). Catalysed by cytochrome bd ubiquinol oxidase subunit I: DNL43_00500; cytochrome bd ubiquinol oxidase subunit II: cydB (DNL43_00495).
meso-2,6-Diaminoheptanedioate <=> UDP-N-acetylmuramoyl-L-alanyl-gamma-D-glutamyl-meso-2,6-diaminopimelate. ATP + UDP-N-acetylmuramoyl-L-alanyl-D-glutamate + meso-2,6-Diaminoheptanedioate <=> ADP + Orthophosphate + UDP-N-acetylmuramoyl-L-alanyl-gamma-D-glutamyl-meso-2,6-diaminopimelate (R02788, EC 6.3.2.13). Catalysed by UDP-N-acetylmuramoyl-L-alanyl-D-glutamate--2,6-diaminopimelate ligase: DNL43_10655.
UDP-N-acetylmuramoyl-L-alanyl-gamma-D-glutamyl-meso-2,6-diaminopimelate <=> UDP-N-acetylmuramoyl-L-alanyl-D-glutamyl-6-carboxy-L-lysyl-D-alanyl-D-alanine. ATP + UDP-N-acetylmuramoyl-L-alanyl-gamma-D-glutamyl-meso-2,6-diaminopimelate + D-Alanyl-D-alanine <=> ADP + Orthophosphate + UDP-N-acetylmuramoyl-L-alanyl-D-glutamyl-6-carboxy-L-lysyl-D-alanyl-D-alanine (R04617, EC 6.3.2.10). Catalysed by UDP-N-acetylmuramoyl-tripeptide--D-alanyl-D-alanine ligase: DNL43_00310.
UDP-N-acetylmuramoyl-L-alanyl-D-glutamyl-6-carboxy-L-lysyl-D-alanyl-D-alanine <=> Undecaprenyl-diphospho-N-acetylmuramoyl-L-alanyl-D-glutamyl-meso-2,6-diaminopimeloyl-D-alanyl-D-alanine. UDP-N-acetylmuramoyl-L-alanyl-D-glutamyl-6-carboxy-L-lysyl-D-alanyl-D-alanine + di-trans,poly-cis-Undecaprenyl phosphate <=> UMP + Undecaprenyl-diphospho-N-acetylmuramoyl-L-alanyl-D-glutamyl-meso-2,6-diaminopimeloyl-D-alanyl-D-alanine (R05630, EC 2.7.8.13). Catalysed by phospho-N-acetylmuramoyl-pentapeptide-transferase: DNL43_01770.
Undecaprenyl-diphospho-N-acetylmuramoyl-L-alanyl-D-glutamyl-meso-2,6-diaminopimeloyl-D-alanyl-D-alanine <=> Undecaprenyl-diphospho-N-acetylmuramoyl-(N-acetylglucosamine)-L-alanyl-D-glutamyl-meso-2,6-diaminopimeloyl-D-alanyl-D-alanine. Undecaprenyl-diphospho-N-acetylmuramoyl-L-alanyl-D-glutamyl-meso-2,6-diaminopimeloyl-D-alanyl-D-alanine + UDP-N-acetyl-alpha-D-glucosamine <=> Undecaprenyl-diphospho-N-acetylmuramoyl-(N-acetylglucosamine)-L-alanyl-D-glutamyl-meso-2,6-diaminopimeloyl-D-alanyl-D-alanine + UDP (R05032, EC 2.4.1.227). Catalysed by UDP-N-acetylglucosamine--N-acetylmuramyl-(pentapeptide) pyrophosphoryl-undecaprenol N-acetylglucosamine transferase: murG (DNL43_01760).
Sucrose <=> D-Glucose + D-Fructose. Sucrose + H2O <=> D-Fructose + D-Glucose (R00801, EC 3.2.1.10). Catalysed by oligo-1,6-glucosidase: DNL43_07975.
L-Gulonate <=> D-Fructuronate. L-Gulonate + NAD+ <=> D-Fructuronate + NADH + H+ (R10848, EC 1.1.1.380). Catalysed by L-gulonate 5-dehydrogenase: DNL43_04210.
L-Arabinose <=> L-Ribulose (R01761, EC 5.3.1.4). Catalysed by L-arabinose isomerase: DNL43_06865.
O-Succinyl-L-homoserine <=> 2-Oxobutanoate. O-Succinyl-L-homoserine + H2O <=> 2-Oxobutanoate + Succinate + Ammonia (R00999, EC 2.5.1.48). Catalysed by cystathionine gamma-synthase: DNL43_02085.
O-Succinyl-L-homoserine <=> L-Homocysteine. O-Succinyl-L-homoserine + Hydrogen sulfide <=> L-Homocysteine + Succinate (R01288, EC 2.5.1.48). Catalysed by cystathionine gamma-synthase: DNL43_02085.
(Indol-3-yl)acetamide <=> Indole-3-acetate. (Indol-3-yl)acetamide + H2O <=> Indole-3-acetate + Ammonia (R03096, EC 3.5.1.4). Catalysed by amidase: DNL43_05300, DNL43_06665.
Nicotinate D-ribonucleotide <=> Nicotinate. Nicotinate D-ribonucleotide + Diphosphate + ADP + Orthophosphate <=> Nicotinate + 5-Phospho-alpha-D-ribose 1-diphosphate + ATP + H2O + H+ (R01724, EC 6.3.4.21). Catalysed by nicotinate phosphoribosyltransferase: DNL43_02370, DNL43_11600.
Nicotinate D-ribonucleotide <=> Nicotinate D-ribonucleoside. Nicotinate D-ribonucleotide + H2O <=> Nicotinate D-ribonucleoside + Orthophosphate (R03346, EC 3.1.3.5). Catalysed by 5'-nucleotidase: DNL43_05550.
Nicotinate D-ribonucleoside <=> Nicotinate. Nicotinate D-ribonucleoside + Orthophosphate <=> Nicotinate + alpha-D-Ribose 1-phosphate + H+ (R02295, EC 2.4.2.1). Catalysed by purine-nucleoside phosphorylase: deoD.
NAD+ <=> NADP+. ATP + NAD+ <=> ADP + NADP+ (R00104, EC 2.7.1.23). Catalysed by NAD+ kinase: DNL43_01825.
NAD+ <=> Nicotinamide. NAD+ + Histone N6-acetyl-L-lysine + H2O <=> Nicotinamide + Histone-L-lysine + O-Acetyl-ADP-ribose + H+ (R10633, EC 2.3.1.286). Catalysed by NAD-dependent protein deacetylase/lipoamidase: DNL43_00440.
NAD+ <=> Nicotinamide. NAD+ + Protein N6-acetyl-L-lysine + H2O <=> Nicotinamide + Protein lysine + O-Acetyl-ADP-ribose + H+ (R10634, EC 2.3.1.286). Catalysed by NAD-dependent protein deacetylase/lipoamidase: DNL43_00440.
dGDP <=> dGTP. dGTP + Pyruvate <=> dGDP + Phosphoenolpyruvate (R01858, EC 2.7.1.40). Catalysed by pyruvate kinase: pyk.
dGDP <=> dGMP. ATP + dGMP <=> ADP + dGDP (R02090, EC 2.7.4.8). Catalysed by guanylate kinase: DNL43_07910, DNL43_10195.
dCDP <=> dCMP. ATP + dCMP <=> ADP + dCDP (R01665, EC 2.7.4.25). Catalysed by CMP/dCMP kinase: DNL43_09695.
L-Alanine <=> D-Alanine (R00401, EC 5.1.1.1). Catalysed by alanine racemase: DNL43_00295.
